One subsystem of Latilactobacillus_fuchuensis_ELA214068__testmultiplegenomes.RAST.fbamodel (TheMEMOLab/SalmonMicrobialGenomeAtlas_SMGA), a genome-scale metabolic model of Latilactobacillus fuchuensis: 9 reactions and 8 genes.
The model file names no subsystems; reactions are grouped by the subsystem or pathway that their identifiers have in BiGG, VMH, KEGG or MetaCyc, so a group may be only a fragment of its pathway.

- NADP + 5-10-Methylenetetrahydrofolate ⇌ NADPH + 5-10-Methenyltetrahydrofolate in the cytosol_0. 5,10-methylenetetrahydrofolate:NADP+ oxidoreductase (EC 1.5.1.5), encoded by Latilactobacillus_fuchuensis_ELA214068__testmultiplegenomes.RAST.CDS.1243.
- H2O + 5-10-Methenyltetrahydrofolate ⇌ H+ + 10-Formyltetrahydrofolate in the cytosol_0. 5,10-Methenyltetrahydrofolate 5-hydrolase(decyclizing) (EC 3.5.4.9), encoded by Latilactobacillus_fuchuensis_ELA214068__testmultiplegenomes.RAST.CDS.1243.
- 2 H+ + Tetrahydrofolate + N-Formyl-GAR ⇌ H2O + 5-10-Methenyltetrahydrofolate + GAR in the cytosol_0. rxn03005 (EC 2.1.2.2), encoded by Latilactobacillus_fuchuensis_ELA214068__testmultiplegenomes.RAST.CDS.1254.
- H2O + 5-10-Methenyltetrahydrofolate ⇌ H+ + 5-Formyltetrahydrofolate in the cytosol_0. S Aminomethyldihydrolipoylprotein 6S tetrahydrofolate aminomethyltransferase ammonia forming (EC 2.1.2.10), encoded by Latilactobacillus_fuchuensis_ELA214068__testmultiplegenomes.RAST.CDS.59.
- ATP + 5-Formyltetrahydrofolate → ADP + Phosphate + 5-10-Methenyltetrahydrofolate in the cytosol_0. 5-Formyltetrahydrofolate cyclo-ligase (ADP-forming) (EC 6.3.3.2), encoded by Latilactobacillus_fuchuensis_ELA214068__testmultiplegenomes.RAST.CDS.1439.
- ATP + Formate + Tetrahydrofolate → ADP + Phosphate + 10-Formyltetrahydrofolate in the cytosol_0. Formate:tetrahydrofolate ligase (ADP-forming) (EC 6.3.4.3), encoded by Latilactobacillus_fuchuensis_ELA214068__testmultiplegenomes.RAST.CDS.256.
- NADP + Tetrahydrofolate ⇌ NADPH + H+ + Dihydrofolate in the cytosol_0. 5,6,7,8-Tetrahydrofolate:NADP+ oxidoreductase (EC 1.5.1.3), encoded by Latilactobacillus_fuchuensis_ELA214068__testmultiplegenomes.RAST.CDS.713 or Latilactobacillus_fuchuensis_ELA214068__testmultiplegenomes.RAST.CDS.724 or Latilactobacillus_fuchuensis_ELA214068__testmultiplegenomes.RAST.CDS.532.
- NADP + Dihydrofolate ⇌ NADPH + H+ + Folate in the cytosol_0. Dihydrofolate:NADP+ oxidoreductase (EC 1.5.1.3), encoded by Latilactobacillus_fuchuensis_ELA214068__testmultiplegenomes.RAST.CDS.724 or Latilactobacillus_fuchuensis_ELA214068__testmultiplegenomes.RAST.CDS.532 or Latilactobacillus_fuchuensis_ELA214068__testmultiplegenomes.RAST.CDS.713.
- H+ + NADPH + 5-10-Methylenetetrahydrofolate → NADP + 5-Methyltetrahydrofolate in the cytosol_0. 5-methyltetrahydrofolate:NADP+ oxidoreductase (EC 1.5.1.20), encoded by unknown gene.

Subsystem: One carbon pool by folate